De Novo Triacylglycerol Biosynthesis TG(14:0/14:0/20:3(5Z,8Z,11Z)) (SMP0016204, PW017079)

Organism: Homo sapiens
Category: Metabolic

Description
A triglyceride (TG, triacylglycerol, TAG, or triacylglyceride) is an ester derived from glycerol and three fatty acids. Triglycerides are the main constituents of body fat in humans and other animals, as well as vegetable fat. They are also present in the blood to enable the bidirectional transference of adipose fat and blood glucose from the liver, and are a major component of human skin oils. (Wikipedia) De novo biosynthesis of triglycerides is also known as the phosphatidic acid pathway, and it is mainly associated with the liver and adipose tissue. All membrane-localized enzymes are coloured dark green in the image. First, dihydroxyacetone phosphate (or glycerone phosphate) from glycolysis is used by the cytosolic enzyme glycerol-3-phosphate dehydrogenase [NAD(+)] to synthesize sn-glycerol 3-phosphate. Second, the mitochondrial outer membrane enzyme glycerol-3-phosphate acyltransferase esterifies an acyl-group to the sn-1 position of sn-glycerol 3-phosphate to form 1-acyl-sn-glycerol 3-phosphate (lysophosphatidic acid or LPA). The next three steps are localized to the endoplasmic reticulum membrane. The enzyme 1-acyl-sn-glycerol-3-phosphate acyltransferase converts LPA into phosphatidic acid (1,2-diacyl-sn-glycerol 3-phosphate) by esterifying an acyl-group to the sn-2 position of the glycerol backbone. Next, magnesium-dependent phosphatidate phosphatase catalyzes the conversion of phosphatidic acid into diacylglycerol. Last, the enzyme diacylglycerol O-acyltransferase synthesizes triacylglycerol from diacylglycerol and a fatty acyl-CoA.

Steps
1. NADH + Dihydroxyacetone phosphate + Hydrogen Ion => NAD + Glycerol 3-phosphate; catalysed by Glycerol-3-phosphate dehydrogenase [NAD(+)], cytoplasmic (GPD1)
2. Tetradecanoyl-CoA + Glycerol 3-phosphate => Coenzyme A + LPA(14:0/0:0); catalysed by Glycerol-3-phosphate acyltransferase 1, mitochondrial (GPAM)
3. LPA(14:0/0:0) + Tetradecanoyl-CoA => Coenzyme A + PA(14:0/14:0); catalysed by 1-acyl-sn-glycerol-3-phosphate acyltransferase alpha (AGPAT1)
4. PA(14:0/14:0) + Water => DG(14:0/14:0/0:0) + Phosphate; catalysed by Phosphatidate phosphatase LPIN1 (LPIN1)
5. DG(14:0/14:0/0:0) + Meadoyl-CoA => Coenzyme A + TG(14:0/14:0/20:3(5Z,8Z,11Z)); catalysed by Diacylglycerol O-acyltransferase 1 (DGAT1)

Linked pathways
Glycolysis via Dihydroxyacetone phosphate

Proteins
Glycerol-3-phosphate acyltransferase 1, mitochondrial (GPAM, Q9HCL2); Glycerol-3-phosphate dehydrogenase [NAD(+)], cytoplasmic (GPD1, P21695); 1-acyl-sn-glycerol-3-phosphate acyltransferase alpha (AGPAT1, Q99943); Diacylglycerol O-acyltransferase 1 (DGAT1, O75907); Phosphatidate phosphatase LPIN1 (LPIN1, Q14693)

Metabolites
Coenzyme A; DG(14:0/14:0/0:0); Dihydroxyacetone phosphate; Glycerol 3-phosphate; Hydrogen Ion; LPA(14:0/0:0); Meadoyl-CoA; NAD; NADH; PA(14:0/14:0); Phosphate; TG(14:0/14:0/20:3(5Z,8Z,11Z)); Tetradecanoyl-CoA; Water

References
PMID 18238778, PMID 21873652, PMID 16214399, PMID 8944226, PMID 24549054, PMID 7772607, PMID 14702039, PMID 17974005